Fatty acid oxidation in Enterococcus faecalis ERV72
Subsystem of AGORA2 Enterococcus faecalis ERV72, a genome-scale metabolic model of Enterococcus faecalis ERV72, version 2.01. It holds 5 reactions and 10 genes.

1. O-Acylcarnitine acylhydrolase
   Water + O-Acylcarnitine ⇌ R total + L-Carnitine + proton  (cytosol)
   Genes: HMPREF1339_RS18875 or WP_002379076.1

2. Acetyl Coenzyme A Carboxylase, EC 6.4.1.2
   Acetyl-CoA + ATP + Bicarbonate → ADP + proton + Malonyl-CoA + hydrogenphosphate  (cytosol)
   Genes: HMPREF1339_RS03870

3. Malonyl Coenzyme A-Acp Transacylase, EC 2.3.1.85
   acyl carrier protein + Malonyl-CoA ⇌ Coenzyme A + Malonyl-[acyl-carrier protein]  (cytosol)
   Genes: HMPREF1339_RS09870 or WP_002382452.1

4. Acetyl Coenzyme A Acp Transacylase, EC 2.3.1.38
   acyl carrier protein + Acetyl-CoA ⇌ Acetyl-ACP + Coenzyme A  (cytosol)
   Genes: (HMPREF1339_RS09860 or HMPREF1339_RS09155) and HMPREF1339_RS09885

5. Palmitoyl-CoA:retinol O-acyltransferase
   O2 + Palmitoyl-CoA (n-C16:0CoA) + All-trans-Retinol → Retinyl Palmitate + Coenzyme A + Water  (cytosol)
   Genes: HMPREF1339_RS06105 or WP_002355836.1

Genes: HMPREF1339_RS18875, WP_002379076.1, HMPREF1339_RS03870, HMPREF1339_RS09860, HMPREF1339_RS09155, HMPREF1339_RS09885, HMPREF1339_RS09870, WP_002382452.1, HMPREF1339_RS06105, WP_002355836.1